One subsystem of AGORA2 Streptococcus mutans DSM 20523, a genome-scale metabolic model of Streptococcus mutans DSM 20523, version 2.01: 170 reactions and 123 genes.

- ATP + H2O -> ADP + H+ + phosphate in the cytosol. Demand for ATP, Cytosolic, no gene assigned.
- -> DNA replication in the cytosol. DNA replication, encoded by (B093_RS0106020 or gyrB [WP_002280213.1] or WP_002273633.1) and (dnaG [WP_025985883.1] or B093_RS0100270) and B093_RS0101135 and (B093_RS0108580 or dnaA [WP_002262648.1]) and (WP_018110199.1 or B093_RS0105275) and B093_RS0103665 and unknown gene and B093_RS0105700 and B093_RS0101295 and (B093_RS0107040 or topA [WP_002262866.1]) and B093_RS0104615 and B093_RS0105690 and (I6L88_RS00510 [WP_002261867.1] or B093_RS0106465 or I6L88_RS00115 [WP_002263454.1]) and B093_RS0105545 and B093_RS0105625 and B093_RS0103995 and B093_RS0106665 and (B093_RS0104610 or scpB [WP_002280170.1]) and B093_RS0108585 and B093_RS0103810 and B093_RS0101830 and B093_RS0104375 and unknown gene.
- -> Protein biosynthesis in the cytosol. Protein biosynthesis, encoded by B093_RS0102390 and B093_RS0102395 and B093_RS0108265 and B093_RS0109235 and B093_RS0106990 and B093_RS0109215 and B093_RS0100285 and B093_RS0109155 and B093_RS0108285 and B093_RS0107890 and (B093_RS0108280 or B093_RS0109525) and B093_RS0109195 and B093_RS0109105 and B093_RS0103650 and B093_RS0101980 and B093_RS0101030 and B093_RS0109655 and B093_RS0108445 and B093_RS0109185 and B093_RS0101430 and B093_RS0109205 and B093_RS0105340 and B093_RS0107240 and B093_RS0106460 and B093_RS0109190 and B093_RS0106565 and B093_RS0107885 and B093_RS0104200 and B093_RS0109145 and B093_RS0109515 and B093_RS0109225 and B093_RS0109115 and B093_RS0100060 and B093_RS0109180 and B093_RS0109230 and B093_RS0109160 and B093_RS0109175 and B093_RS0109520 and B093_RS0100135 and B093_RS0109220 and B093_RS0109280 and B093_RS0108425 and B093_RS0102480 and (B093_RS0101825 or fmt [WP_002263042.1]) and B093_RS0106180 and B093_RS0107660 and B093_RS0107825 and B093_RS0109250 and B093_RS0107805 and B093_RS0109210 and B093_RS0104255 and unknown gene and B093_RS0101985 and B093_RS0108530 and B093_RS0108295 and B093_RS0104015 and B093_RS0109150 and B093_RS0109245 and B093_RS0109165 and B093_RS0102530 and B093_RS0103660 and B093_RS0109120 and B093_RS0106470 and (B093_RS0104120 or B093_RS0106795 or B093_RS0108300) and B093_RS0100145 and B093_RS0109200 and B093_RS0100495 and B093_RS0107235 and B093_RS0100800 and B093_RS0106115 and B093_RS0109125 and B093_RS0108630 and B093_RS0109240 and B093_RS0106770 and B093_RS0109510 and B093_RS0106065 and B093_RS0100795.
- -> RNA transcription in the cytosol. RNA transcription, encoded by unknown genes and B093_RS0103685 and B093_RS0107485 and (B093_RS0103670 or rnc [WP_002266141.1]) and B093_RS0100045 and B093_RS0103680 and B093_RS0100265 and B093_RS0106980 and B093_RS0106975 and B093_RS0109110 and (B093_RS0102500 or rnpA [WP_002276449.1]) and B093_RS0102090.
Boundary reactions, cytosol, leaves the system: 2-(Hydroxymethyl)phenol; 5-Methylthio-D-ribose; S-Adenosyl-4-methylthio-2-oxobutanoate; Hydroquinone; teichuronic acid (GlcA + GalNac, 45 repeating unit).
Boundary reactions, cytosol, both ways: 4,5-dihydroxy-2,3-pentanedione; Produced biomass; Peptidoglycan polymer (n-1 subunits).
Boundary reactions, extracellular space, both ways: 4-Aminobenzoate; 4-Amino-5-hydroxymethyl-2-methylpyrimidine; 7-Aminoclonazepam; chenodeoxycholate; L-cysteate(1-); Acetate; Acetaldehyde; N-acetyl-D-glucosamine; (R)-Acetoin; Adenine; Adenosylcobalamin; L-alanine; L-alanyl-L-aspartate; L-alanyl-L-glutamine; L-alanyl-L-glutamate; L-alanylglycine; L-alanyl-L-histidine; L-alanyl-L-leucine; L-alanyl-L-threonine; 7-Amino Nitrozepam; L-arabinose; Arbutin; L-arginine; Arsenobetaine; L-aspartate; Biotin; butanesulfonate; benzoate; Benzamide; calcium(2+); Cadmium; cellobiose; L-cysteinylglycine; Chloramphenicol; Choline; Cholate; Choline sulfate; Citrate; Chloride; Carbon dioxide; Co2+; L-Carnitine; crotonobetaine; Cu2+; L-cysteine; Clonazepam; deoxycholic acid; Gemcitabine; 2,2-Difluorodeoxyuridine; glycochenodeoxycholate; Diacetyl; ethanesulfonate; Ethanol; Fe2+; Fe3+; Ferrichrome; Folate; Formate; D-Fructose; D-Galactose; galactitol; D-Glucosamine; gamma-butyrobetaine; glycolaldehyde; glycocholate; D-glucose; L-glutamine; L-glutamate; Glycine; Glycyl-L-asparagine; Glycyl-L-aspartate; glycine betaine; Gly-Cys; Glycyl-L-glutamine; Glycyl-L-glutamate; Glycylleucine; Glycyl-L-methionine; Glycylphenylalanine; Glycylproline; Glycyl-L-tyrosine; Guanine; proton; Water; Hydrogen sulfide; hexanesulfonate; Hg2+; L-histidine; L-isoleucine; Chicory inulin; Isethionic acid; potassium; Kestose (2 fru, 1 glc inulin-type fructo-oligosaccharide); Kestopentaose (4 fru, 1 glc inulin-type fructo-oligosaccharide); Kestotetraose (3 fru, 1 glc inulin-type fructo-oligosaccharide); L-lactate; Lactose; L-leucine; L-lysine; Maltose; Maltohexaose; maltotriose; D-Mannose; mannotriose (beta-1,4); Melibiose; D-Methionine; L-methionine; L-methionyl-L-alanine; L-methionine-R-sulfoxide; L-Methionine Sulfoxide; magnesium; Mn2+; D-Mannitol; 3-(n-Morpholino)Propanesulfonic Acid; methanesulfonate; Nicotinate; Nicotinamide; Nitrosochloramphenicol; Ammonium; NMN; Nitrazepam, Benzalin, Neozepam; O2; Lead; L-phenylalanine; Protoheme; hydrogenphosphate; Pimelate; (R)-Pantothenate; L-proline; Putrescine; Pyridoxamine; Pyridoxine; Ubiquinone-8; Raffinose; Riboflavin; Salicin; D-glucitol; L-serine; sulfate; Spermidine; starch, structure 1 (1,6-{7[1,4-Glc], 4[1,4-Glc]}); starch, structure 2 (1,6-{2[1,4-Glc], [1,4-Glc]}); Stachyose; Succinate; Sucrose; sulfoacetate; Taurine; taurocholate; taurochenodeoxycholate; Taurodeoxycholic acid; Thiamin.
Boundary reactions, extracellular space, both ways: L-threonine; Trehalose; L-tryptophan; L-tyrosine; uracil; L-valine; xylitol; Zinc.

Subsystem: Exchange/demand reaction